One subsystem of SRR9220208.asm1 (Gibbons-Lab/2021_microbiome_course_data), a genome-scale metabolic model of an organism or community that the file does not name: 23 reactions and 1 gene.
The model file names no subsystems; reactions are grouped by the subsystem or pathway that their identifiers have in BiGG, VMH, KEGG or MetaCyc, so a group may be only a fragment of its pathway.

1. 3 Hydroxyacyl ACPCoA Transacylase
   (R)-3-Hydroxyoctanoyl-[acyl-carrier protein] + CoA <=> Acyl carrier protein + (R)-Hydroxyoctanoyl-CoA  (cytosol)
   MetaNetX MNXR94875

2. 3R  3 Hydroxyacyl CoANADP oxidoreductase, EC 1.1.1.36
   3-Oxooctanoyl-CoA + H+ + NADPH <=> (R)-Hydroxyoctanoyl-CoA + NADP+  (cytosol)
   Genes: k141_16_39
   MetaNetX MNXR104024

3. R 3 Hydroxyacid Acyl CoA Synthetase  C101
   3 Hydroxy 4Z decenic acid + ATP + CoA => 3 Hydroxy 4Z decenoyl CoA + AMP + Diphosphate  (cytosol)

4. 3 hydroxyacyl Coa dehydratase   R  3 hydroxy  4Z  decenyl CoA
   3 Hydroxy 4Z decenoyl CoA <=> 2 trans 4 cis decadienoyl CoA + H2O  (cytosol)

5. 3R  3 Hydroxyacyl CoANADP oxidoreductase, EC 1.1.1.36
   3-Oxodecanoyl-CoA + H+ + NADPH <=> (R)-Hydroxydecanoyl-CoA + NADP+  (cytosol)
   Genes: k141_16_39
   MetaNetX MNXR104020

6. R  Hydroxyacyl CoANADP oxidoreductase
   3-Oxododecanoyl-CoA + H+ + NADPH <=> (R)-3-Hydroxydodecanoyl-CoA + NADP+  (cytosol)
   Genes: k141_16_39
   Rhea 45848, 45849; MetaNetX MNXR104021

7. R  Hydroxyacyl CoANADP oxidoreductase
   3 oxo 5Z dodedecenyl CoA + H+ + NADPH <=> (R)-Hydroxydodecanoyl-5-en-CoA + NADP+  (cytosol)
   Genes: k141_16_39

8. R  Hydroxyacyl CoANADP oxidoreductase
   3 oxo 6Z dodedecenyl CoA + H+ + NADPH <=> 3 hydroxy 6Z dodedecenyl CoA + NADP+  (cytosol)
   Genes: k141_16_39

9. 3R  3 Hydroxyacyl CoANADP oxidoreductase, EC 1.1.1.36
   3-Oxotetradecanoyl-CoA + H+ + NADPH <=> (R)-3-hydroxytetradecanoyl-coa + NADP+  (cytosol)
   Genes: k141_16_39
   MetaNetX MNXR104022

10. R  Hydroxyacyl CoANADP oxidoreductase
   3 oxo 5Z tetradecenyl CoA + H+ + NADPH <=> 3 hydroxy 5Z tetradecenyl CoA + NADP+  (cytosol)
   Genes: k141_16_39

11. R  Hydroxyacyl CoANADP oxidoreductase
   3 oxo 7Z tetradecenyl CoA + H+ + NADPH <=> (R)-3-hydroxy-cis-myristol-7-eoyl-CoA + NADP+  (cytosol)
   Genes: k141_16_39

12. R  Hydroxyacyl CoANADP oxidoreductase
   3 oxo 5Z 8Z tetradec dienyl CoA + H+ + NADPH <=> 3 hydroxy 5Z 8Z tetradecedienyl CoA + NADP+  (cytosol)
   Genes: k141_16_39

13. 3R  3 Hydroxyacyl CoANADP oxidoreductase, EC 1.1.1.36
   3-Oxohexanoyl-CoA + H+ + NADPH <=> (R)-Hydroxyhexanoyl-CoA + NADP+  (cytosol)
   Genes: k141_16_39
   MetaNetX MNXR104023

14. 3R  3 Hydroxyacyl CoANADP oxidoreductase
   3 oxoheptanoyl CoA + H+ + NADPH <=> 3 Hydroxyheptanoyl CoA + NADP+  (cytosol)
   Genes: k141_16_39

15. 3R  3 Hydroxyacyl CoANADP oxidoreductase
   3 Oxononanoyl CoA + H+ + NADPH <=> 3 Hydroxynonanoyl CoA + NADP+  (cytosol)
   Genes: k141_16_39

16. R  Hydroxyacyl CoANADP oxidoreductase
   3 Oxophenyldecanoyl CoA + H+ + NADPH <=> 3 Hydroxyphenyldecanoyl CoA + NADP+  (cytosol)
   Genes: k141_16_39

17. R  Hydroxyacyl CoANADP oxidoreductase
   3 Oxophenylbutanoyl CoA + H+ + NADPH <=> 3 Hydroxyphenylbutanoyl CoA + NADP+  (cytosol)
   Genes: k141_16_39

18. R  Hydroxyacyl CoANADP oxidoreductase
   3 Oxophenylpentanoyl CoA + H+ + NADPH <=> 3 Hydroxyphenylpentanoyl CoA + NADP+  (cytosol)
   Genes: k141_16_39

19. R  Hydroxyacyl CoANADP oxidoreductase
   3 Oxophenylhexanoyl CoA + H+ + NADPH <=> 3 Hydroxyphenylhexanoyl CoA + NADP+  (cytosol)
   Genes: k141_16_39

20. R  Hydroxyacyl CoANADP oxidoreductase
   3 Oxophenylheptanoyl CoA + H+ + NADPH <=> 3 Hydroxyphenylheptanoyl CoA + NADP+  (cytosol)
   Genes: k141_16_39

21. R  Hydroxyacyl CoANADP oxidoreductase
   3 Oxophenyloctanoyl CoA + H+ + NADPH <=> 3 Hydroxyphenyloctanoyl CoA + NADP+  (cytosol)
   Genes: k141_16_39

22. R  Hydroxyacyl CoANADP oxidoreductase
   3 Oxophenylnonanoyl CoA + H+ + NADPH <=> 3 Hydroxyphenylnonanoyl CoA + NADP+  (cytosol)
   Genes: k141_16_39

23. R  Hydroxyacyl CoANADP oxidoreductase
   3 Oxo 6 acetylthiohexanoyl CoA + H+ + NADPH <=> 3 Hydroxy 6 acetylthiohexanoyl CoA + NADP+  (cytosol)
   Genes: k141_16_39

Subsystem: PHAs Metabolism